One subsystem of Lactobacillus plantarum strain RI-011 (Tjmoutinho/Lactobacillus), a genome-scale metabolic model of Lactiplantibacillus plantarum: 3 reactions and 3 genes.
The model file names no subsystems; reactions are grouped by the subsystem or pathway that their identifiers have in BiGG, VMH, KEGG or MetaCyc, so a group may be only a fragment of its pathway.

- CTP + Ciliatine ⇌ PPi + H+ + CMPciliatine in the cytosol. CTP:ethanolamine-phosphate cytidylyltransferase (EC 2.7.7.14), encoded by 1590_._360_._peg_._508.
- Pyruvate + Ciliatine ⇌ L-Alanine + Phosphonoacetaldehyde in the cytosol. (2-Aminoethyl)phosphonate:pyruvate aminotransferase (EC 2.6.1.37), encoded by 1590_._360_._peg_._193.
- H2O + Phosphonoacetaldehyde → Phosphate + H+ + Acetaldehyde in the cytosol. 2-Phosphonoacetaldehyde phosphonohydrolase (EC 3.11.1.1), encoded by 1590_._360_._peg_._194.

Genes: 1590_._360_._peg_._508, 1590_._360_._peg_._194, 1590_._360_._peg_._193

Subsystem: Phosphonate and phosphinate metabolism